One subsystem of Nostoc-punctiforme (paromita98/RECONSTRUCTION-OF-GENOME-SCALE-METABOLIC-MODEL), a genome-scale metabolic model of Nostoc punctiforme: 4 reactions and 3 genes.

1. 2-dehydropantoate formaldehyde-lyase (3-methyl-2-oxobutanoate-forming), EC 2.1.2.11
   Formaldehyde + 3-Methyl-2-oxobutanoate → 2-Dehydropantoate  (cytosol)
   Genes: NC_010628_1_5261473_5260706

2. 5,10-Methylenetetrahydrofolate:3-methyl-2-oxobutanoate hydroxymethyltransferase, EC 2.1.2.11
   H2O + 5-10-Methylenetetrahydrofolate + 3-Methyl-2-oxobutanoate ⇌ Tetrahydrofolate + 2-Dehydropantoate  (cytosol)
   Genes: NC_010628_1_5261473_5260706

3. (R)-Pantoate:NADP+ 2-oxidoreductase, EC 1.1.1.169
   NADP + Pantoate ⇌ H+ + NADPH + 2-Dehydropantoate  (cytosol)
   Genes: NC_010628_1_7808265_7809218

4. (R)-4-phosphopantoate:beta-alanine ligase (AMP-forming), EC 6.3.2.36
   ATP + beta-Alanine + (2R)-2-hydroxy-3,3-dimethyl-4-(phosphonatooxy)butanoate → PPi + 2 H+ + AMP + 4-phosphopantothenate  (cytosol)
   Genes: NC_010628_1_8017345_8015744

Subsystem: phosphopantothenate biosynthesis III (archaebacteria)